Cardiolipin Biosynthesis CL(8:0/21:0/25:0/25:0) (SMP0338769)

Organism: Mus musculus
Category: Metabolite Pathway / Metabolic

Description:
Cardiolipin (CL) is an important component of the inner mitochondrial membrane where it constitutes about 20% of the total lipid composition. It is essential for the optimal function of numerous enzymes that are involved in mitochondrial energy metabolism (Wikipedia). Cardiolipin biosynthesis occurs mainly in the mitochondria, but there also exists an alternative synthesis route for CDP-diacylglycerol that takes place in the endoplasmic reticulum. This second route may supplement this pathway. All membrane-localized enzymes are coloured dark green in the image. First, dihydroxyacetone phosphate (or glycerone phosphate) from glycolysis is used by the cytosolic enzyme glycerol-3-phosphate dehydrogenase [NAD(+)] to synthesize sn-glycerol 3-phosphate. Second, the mitochondrial outer membrane enzyme glycerol-3-phosphate acyltransferase esterifies an acyl-group to the sn-1 position of sn-glycerol 3-phosphate to form 1-acyl-sn-glycerol 3-phosphate (lysophosphatidic acid or LPA). Third, the enzyme 1-acyl-sn-glycerol-3-phosphate acyltransferase converts LPA into phosphatidic acid (PA or 1,2-diacyl-sn-glycerol 3-phosphate) by esterifying an acyl-group to the sn-2 position of the glycerol backbone. PA is then transferred to the inner mitochondrial membrane to continue cardiolipin synthesis. Fourth, magnesium-dependent phosphatidate cytidylyltransferase catalyzes the conversion of PA into CDP-diacylglycerol. Fifth, CDP-diacylglycerol--glycerol-3-phosphate 3-phosphatidyltransferase synthesizes phosphatidylglycerophosphate (PGP). Sixth, phosphatidylglycerophosphatase and protein-tyrosine phosphatase dephosphorylates PGP to form phosphatidylglycerol (PG). Last, cardiolipin synthase catalyzes the synthesis of cardiolipin by transferring a phosphatidyl group from a second CDP-diacylglycerol to PG. It requires a divalent metal cation cofactor.

References:
PMID 3027100, PMID 3755721, PMID 3015943, PMID 1721057, PMID 16682971, PMID 16141072